Cardiolipin Biosynthesis CL(18:1(9Z)/14:0/20:4(5Z,8Z,11Z,14Z)/22:5(4Z,7Z,10Z,13Z,16Z)) (SMP0213980)

Organism: Homo sapiens
Category: Metabolite Pathway / Metabolic

Description:
Cardiolipin (CL) is an important component of the inner mitochondrial membrane where it constitutes about 20% of the total lipid composition. It is essential for the optimal function of numerous enzymes that are involved in mitochondrial energy metabolism (Wikipedia). Cardiolipin biosynthesis occurs mainly in the mitochondria, but there also exists an alternative synthesis route for CDP-diacylglycerol that takes place in the endoplasmic reticulum. This second route may supplement this pathway. All membrane-localized enzymes are coloured dark green in the image. First, dihydroxyacetone phosphate (or glycerone phosphate) from glycolysis is used by the cytosolic enzyme glycerol-3-phosphate dehydrogenase [NAD(+)] to synthesize sn-glycerol 3-phosphate. Second, the mitochondrial outer membrane enzyme glycerol-3-phosphate acyltransferase esterifies an acyl-group to the sn-1 position of sn-glycerol 3-phosphate to form 1-acyl-sn-glycerol 3-phosphate (lysophosphatidic acid or LPA). Third, the enzyme 1-acyl-sn-glycerol-3-phosphate acyltransferase converts LPA into phosphatidic acid (PA or 1,2-diacyl-sn-glycerol 3-phosphate) by esterifying an acyl-group to the sn-2 position of the glycerol backbone. PA is then transferred to the inner mitochondrial membrane to continue cardiolipin synthesis. Fourth, magnesium-dependent phosphatidate cytidylyltransferase catalyzes the conversion of PA into CDP-diacylglycerol. Fifth, CDP-diacylglycerol--glycerol-3-phosphate 3-phosphatidyltransferase synthesizes phosphatidylglycerophosphate (PGP). Sixth, phosphatidylglycerophosphatase and protein-tyrosine phosphatase dephosphorylates PGP to form phosphatidylglycerol (PG). Last, cardiolipin synthase catalyzes the synthesis of cardiolipin by transferring a phosphatidyl group from a second CDP-diacylglycerol to PG. It requires a divalent metal cation cofactor.

Proteins:
Glycerol-3-phosphate dehydrogenase [NAD(+)], cytoplasmic (GPD1, P21695); 1-Acyl-sn-glycerol-3-phosphate acyltransferase epsilon (AGPAT5, Q9NUQ2); Phosphatidate cytidylyltransferase 2 (CDS2, O95674); CDP-diacylglycerol--glycerol-3-phosphate 3-phosphatidyltransferase, mitochondrial (PGS1, Q32NB8); Phosphatidylglycerophosphatase and protein-tyrosine phosphatase 1 (PTPMT1, Q8WUK0); Cardiolipin synthase (CRLS1, Q9UJA2); Glycerol-3-phosphate acyltransferase

Genes in the diagram:
GPAM

Metabolites:
CDP-DG(18:1(9Z)/14:0); CDP-DG(20:4(5Z,8Z,11Z,14Z)/22:5(4Z,7Z,10Z,13Z,16Z)); Coenzyme A; Cytidine monophosphate; Cytidine triphosphate; Dihydroxyacetone phosphate; Glycerol 3-phosphate; Hydrogen Ion; LysoPA(18:1(9Z)/0:0); NAD; NADH; Oleoyl-CoA; PA(18:1(9Z)/14:0); PG(16:0/16:0); PGP(18:1(9Z)/14:0); Phosphate; Pyrophosphate; Tetradecanoyl-CoA ; Water

Reactions among these elements:
1. Dihydroxyacetone phosphate + NADH => Glycerol 3-phosphate + NAD; catalysed by Glycerol-3-phosphate dehydrogenase [NAD(+)], cytoplasmic (GPD1)
2. Oleoyl-CoA + Glycerol 3-phosphate => Coenzyme A + LysoPA(18:1(9Z)/0:0); catalysed by Glycerol-3-phosphate acyltransferase (GPAM), glycerol-3-phosphate acyltransferase

References:
PMID 16678169, PMID 21173190, PMID 22409430, PMID 18238778, PMID 16460752, PMID 24549054, PMID 7772607, PMID 14702039, PMID 17974005